Sulfur metabolism in Pseudomonas putida KT2440
Subsystem of Published model iJN746, a genome-scale metabolic model of Pseudomonas putida KT2440. It holds 5 reactions and 4 genes.
The model file names no subsystems; reactions are grouped by the subsystem or pathway that their identifiers have in BiGG, VMH, KEGG or MetaCyc, so a group may be only a fragment of its pathway.

1. adenosine 5'-phosphosulfate reductase (APSR), EC 1.8.4.10
   Adenosine 5'-phosphosulfate + Reduced thioredoxin => AMP + 2 H+ + Sulfite + Oxidized thioredoxin  (cytosol)
   Genes: PP_2328

2. sulfite reductase (NADPH2) (SULRi)
   5 H+ + 3 NADPH + Sulfite => 3 H2O + Hydrogen sulfide + 3 NADP+  (cytosol)
   Genes: PP_0860 and PP_2371

3. FMNH2-dependent monooxygenase (pentanesulfonate) (FDMO5)
   Reduced FMN + O2 + pentanesulfonate => FMN + H2O + H+ + pentanal + Sulfite  (cytosol)
   Genes: PP_0238

4. FMNH2-dependent monooxygenase (FDMOtau)
   Reduced FMN + O2 + Taurine => Aminoacetaldehyde + FMN + H2O + H+ + Sulfite  (cytosol)
   Genes: PP_0238

5. Metanesulfonate reductase (NADPH2) (MSULR), EC 1.8.2.2
   Methanethiol + 3 H2O + 3 NADP+ <=> 4 H+ + methanesulfonate + 3 NADPH  (cytosol)

Genes: PP_2328, PP_0238, PP_0860, PP_2371